A KEGG organism pathway
Organism: Mycobacterium heckeshornense (Prokaryotes > Bacteria > Actinomycetota > Mycobacterium) (part 3 of 9)
Derived from the reference map by orthology, which does not show that the pathway is active here.

## Reaction sequence 21 (genes listed for only part of it)
(8) 7,9,7',9'-tetracis-Lycopene <=> Lycopene. Reaction R07512. No gene is listed for this step.
(9) From the product of step 2: 15-cis-Phytoene <=> all-trans-Phytofluene. 15-cis-Phytoene + Acceptor <=> all-trans-Phytofluene + Reduced acceptor (R09692, EC 1.3.99.28, 1.3.99.29, 1.3.99.31). Catalysed by phytoene desaturase: crtO_3 (JMUB5695_04212).
(10) all-trans-Phytofluene <=> all-trans-zeta-Carotene. all-trans-Phytofluene + Acceptor <=> all-trans-zeta-Carotene + Reduced acceptor (R04787, EC 1.3.99.28, 1.3.99.29, 1.3.99.31). Catalysed by phytoene desaturase: crtO_3.
(11) all-trans-zeta-Carotene <=> all-trans-Neurosporene. all-trans-zeta-Carotene + Reduced acceptor + Oxygen <=> all-trans-Neurosporene + 2 H2O + Acceptor (R04798, EC 1.3.99.26, 1.3.99.28, 1.3.99.31). Catalysed by phytoene desaturase: crtO_3.
(12) all-trans-Neurosporene <=> Lycopene. all-trans-Neurosporene + Reduced acceptor + Oxygen <=> Lycopene + Acceptor + 2 H2O (R04800, EC 1.3.99.26, 1.3.99.31). Catalysed by phytoene desaturase: crtO_3.

## Reaction sequence 22
(1) Very-long-chain acyl-CoA <=> Very-long-chain alpha-carboxyacyl-CoA. ATP + Very-long-chain acyl-CoA + HCO3- <=> ADP + Orthophosphate + Very-long-chain alpha-carboxyacyl-CoA (R13256, EC 6.4.1.-). Catalysed by acetyl-CoA/propionyl-CoA/long-chain acyl-CoA carboxylase, biotin carboxylase, biotin carboxyl carrier protein: accA3 (JMUB5695_03691); long-chain acyl-CoA carboxylase carboxyl transferase subunit: accD4_1 (JMUB5695_00217); propionyl-CoA/long-chain acyl-CoA carboxylase carboxyl transferase subunit: JMUB5695_03686; acyl-CoA carboxylase epsilon subunit: JMUB5695_03687.
(2) New starting compound: Meromycolic acid <=> Meromycoloyl-[acp Pks13]. ATP + Meromycolic acid + Acyl-carrier protein <=> AMP + Diphosphate + Meromycoloyl-[acp Pks13] (R13274, EC 6.2.1.-). Catalysed by fatty acyl-AMP ligase FadD32: fadD32 (JMUB5695_00215).
(3) Meromycoloyl-[acp Pks13] + Very-long-chain alpha-carboxyacyl-CoA + alpha,alpha-Trehalose <=> Trehalose mycolic-beta-ketoester. Meromycoloyl-[acp] + Very-long-chain alpha-carboxyacyl-CoA + alpha,alpha-Trehalose <=> Trehalose mycolic-beta-ketoester + CoA + CO2 + Acyl-carrier protein (R13275). Catalysed by polyketide synthase 13: pks13 (JMUB5695_00216).
(4) Trehalose mycolic-beta-ketoester <=> Trehalose monomycolate. Trehalose monomycolate + NADP+ <=> Trehalose mycolic-beta-ketoester + NADPH + H+ (R13276). Catalysed by mycolic acid reductase: JMUB5695_01845.
(5) Trehalose monomycolate <=> Trehalose dimycolate. 2 Trehalose monomycolate <=> alpha,alpha-Trehalose + Trehalose dimycolate (R13277, EC 2.3.1.122). Catalysed by diacylglycerol O-acyltransferase / trehalose O-mycolyltransferase / mycolyltransferase Ag85: fbpA (JMUB5695_00212), fbpB (JMUB5695_02412), fbpC_1 (JMUB5695_04496), fbpC_2 (JMUB5695_04627).
(6) From the product of step 4: Trehalose monomycolate <=> mAGP. Trehalose monomycolate + AGP <=> alpha,alpha-Trehalose + mAGP (R13278, EC 2.3.1.-). Catalysed by diacylglycerol O-acyltransferase / trehalose O-mycolyltransferase / mycolyltransferase Ag85: fbpA, fbpB, fbpC_1, fbpC_2.
(7) From the product of step 4: Trehalose monomycolate + D-Glucose <=> Glucose monomycolate. Trehalose monomycolate + D-Glucose <=> alpha,alpha-Trehalose + Glucose monomycolate (R13280, EC 2.3.1.-). Catalysed by diacylglycerol O-acyltransferase / trehalose O-mycolyltransferase / mycolyltransferase Ag85: fbpA, fbpB, fbpC_1, fbpC_2.

## Reaction sequence 23
(1) L-Glutamate <=> N-Acetyl-L-glutamate. Acetyl-CoA + L-Glutamate <=> CoA + N-Acetyl-L-glutamate (R00259, EC 2.3.1.1). Catalysed by amino-acid N-acetyltransferase: argA (JMUB5695_03168); glutamate N-acetyltransferase / amino-acid N-acetyltransferase: argJ (JMUB5695_02647); N-acetylglutamate synthase: JMUB5695_04262.
(2) N-Acetyl-L-glutamate <=> N-Acetyl-L-glutamate 5-phosphate. ATP + N-Acetyl-L-glutamate <=> ADP + N-Acetyl-L-glutamate 5-phosphate (R02649, EC 2.7.2.8). Catalysed by acetylglutamate kinase: argB (JMUB5695_02646).
(3) N-Acetyl-L-glutamate 5-phosphate <=> N-Acetyl-L-glutamate 5-semialdehyde. N-Acetyl-L-glutamate 5-semialdehyde + Orthophosphate + NADP+ <=> N-Acetyl-L-glutamate 5-phosphate + NADPH + H+ (R03443, EC 1.2.1.38). Catalysed by N-acetyl-gamma-glutamyl-phosphate reductase: argC (JMUB5695_02648).
(4) N-Acetyl-L-glutamate 5-semialdehyde <=> N-Acetylornithine. N-Acetylornithine + 2-Oxoglutarate <=> N-Acetyl-L-glutamate 5-semialdehyde + L-Glutamate (R02283, EC 2.6.1.11). Catalysed by acetylornithine/N-succinyldiaminopimelate aminotransferase: argD.
(5) N-Acetylornithine <=> L-Ornithine. N-Acetylornithine + L-Glutamate <=> L-Ornithine + N-Acetyl-L-glutamate (R02282, EC 2.3.1.35). Catalysed by glutamate N-acetyltransferase / amino-acid N-acetyltransferase: argJ.

## Reaction sequence 24
(1) IMP <=> Xanthosine 5'-phosphate. IMP + NAD+ + H2O <=> Xanthosine 5'-phosphate + NADH + H+ (R01130, EC 1.1.1.205). Catalysed by IMP dehydrogenase: JMUB5695_03781, guaB (JMUB5695_03782).
(2) Xanthosine 5'-phosphate <=> GMP. ATP + Xanthosine 5'-phosphate + Ammonia <=> AMP + Diphosphate + GMP (R01230, EC 6.3.5.2). Catalysed by GMP synthase (glutamine-hydrolysing): guaA (JMUB5695_03775). Alternatively: ATP + Xanthosine 5'-phosphate + L-Glutamine + H2O <=> AMP + Diphosphate + GMP + L-Glutamate (R01231, EC 6.3.5.2). Catalysed by GMP synthase (glutamine-hydrolysing): guaA.
(3) GMP <=> GDP. ATP + GMP <=> ADP + GDP (R00332, EC 2.7.4.8). Catalysed by guanylate kinase: gmk (JMUB5695_02878).
(4) GDP <=> GTP. ATP + GDP <=> ADP + GTP (R00330, EC 2.7.4.6). Catalysed by nucleoside-diphosphate kinase: ndk.

## Reaction sequence 25
(1) UMP <=> UDP. ATP + UMP <=> ADP + UDP (R00158, EC 2.7.4.22). Catalysed by uridylate kinase: pyrH (JMUB5695_03266).
(2) UDP <=> UTP. ATP + UDP <=> ADP + UTP (R00156, EC 2.7.4.6). Catalysed by nucleoside-diphosphate kinase: ndk.
(3) UTP <=> CTP. ATP + UTP + Ammonia <=> ADP + Orthophosphate + CTP (R00571, EC 6.3.4.2). Catalysed by CTP synthase: pyrG (JMUB5695_02622). Alternatively: ATP + UTP + L-Glutamine + H2O <=> ADP + Orthophosphate + CTP + L-Glutamate (R00573, EC 6.3.4.2). Catalysed by CTP synthase: pyrG.
(4) CTP <=> CDP. ATP + CDP <=> ADP + CTP (R00570, EC 2.7.4.6). Catalysed by nucleoside-diphosphate kinase: ndk.

## Reaction sequence 26
(1) L-Aspartate <=> Iminoaspartate. L-Aspartate + Oxygen <=> Iminoaspartate + Hydrogen peroxide (R00481, EC 1.4.3.16). Catalysed by L-aspartate oxidase: nadB (JMUB5695_02721).
(2) Iminoaspartate <=> Quinolinate. Quinolinate + 2 H2O + Orthophosphate <=> Iminoaspartate + Glycerone phosphate (R04292, EC 2.5.1.72). Catalysed by quinolinate synthase: nadA (JMUB5695_02722).
(3) Quinolinate <=> Nicotinate D-ribonucleotide. Nicotinate D-ribonucleotide + Diphosphate + CO2 <=> Quinolinate + 5-Phospho-alpha-D-ribose 1-diphosphate (R03348, EC 2.4.2.19). Catalysed by nicotinate-nucleotide pyrophosphorylase (carboxylating): nadC (JMUB5695_02720).
(4) Nicotinate D-ribonucleotide <=> Deamino-NAD+. ATP + Nicotinate D-ribonucleotide <=> Diphosphate + Deamino-NAD+ (R03005, EC 2.7.7.18). Catalysed by nicotinate-nucleotide adenylyltransferase: nadD (JMUB5695_01940).
(5) Deamino-NAD+ <=> NAD+. ATP + Deamino-NAD+ + L-Glutamine + H2O <=> AMP + Diphosphate + NAD+ + L-Glutamate (R00257, EC 6.3.5.1). Catalysed by NAD+ synthase (glutamine-hydrolysing): nadE (JMUB5695_01930).

## Reaction sequence 27
(1) L-Valine <=> 3-Methyl-2-oxobutanoic acid. Reaction R01214 (ilvE), as in step 5 of reaction sequence 5.
(2) 3-Methyl-2-oxobutanoic acid <=> 2-Dehydropantoate. 5,10-Methylenetetrahydrofolate + 3-Methyl-2-oxobutanoic acid + H2O <=> Tetrahydrofolate + 2-Dehydropantoate (R01226, EC 2.1.2.11). Catalysed by 3-methyl-2-oxobutanoate hydroxymethyltransferase: panB (JMUB5695_02113).
(3) 2-Dehydropantoate <=> (R)-Pantoate. (R)-Pantoate + NADP+ <=> 2-Dehydropantoate + NADPH + H+ (R02472, EC 1.1.1.169). Catalysed by 2-dehydropantoate 2-reductase: JMUB5695_02941.
(4) New starting compound: L-Aspartate <=> beta-Alanine. L-Aspartate <=> beta-Alanine + CO2 (R00489, EC 4.1.1.11, 4.1.1.15). Catalysed by aspartate 1-decarboxylase: panD (JMUB5695_00434); glutamate decarboxylase: gadB (JMUB5695_03798).
(5) (R)-Pantoate + beta-Alanine <=> Pantothenate. ATP + (R)-Pantoate + beta-Alanine <=> AMP + Diphosphate + Pantothenate (R02473, EC 6.3.2.1). Catalysed by pantoate--beta-alanine ligase: panC (JMUB5695_00433).

## Reaction sequence 28
(1) Pantothenate <=> D-4'-Phosphopantothenate. ATP + Pantothenate <=> ADP + D-4'-Phosphopantothenate (R03018, EC 2.7.1.33). Catalysed by type I pantothenate kinase: coaA (JMUB5695_01331); type III pantothenate kinase: coaX (JMUB5695_00435).
(2) D-4'-Phosphopantothenate <=> (R)-4'-Phosphopantothenoyl-L-cysteine. CTP + D-4'-Phosphopantothenate + L-Cysteine <=> CMP + Diphosphate + (R)-4'-Phosphopantothenoyl-L-cysteine (R04231, EC 6.3.2.5). Catalysed by phosphopantothenoylcysteine decarboxylase / phosphopantothenate---cysteine ligase: coaBC (JMUB5695_02876).
(3) (R)-4'-Phosphopantothenoyl-L-cysteine <=> Pantetheine 4'-phosphate. (R)-4'-Phosphopantothenoyl-L-cysteine <=> Pantetheine 4'-phosphate + CO2 (R03269, EC 4.1.1.36). Catalysed by phosphopantothenoylcysteine decarboxylase / phosphopantothenate---cysteine ligase: coaBC.
(4) Pantetheine 4'-phosphate <=> Dephospho-CoA. ATP + Pantetheine 4'-phosphate <=> Diphosphate + Dephospho-CoA (R03035, EC 2.7.7.3). Catalysed by pantetheine-phosphate adenylyltransferase: coaD (JMUB5695_03332).
(5) Dephospho-CoA <=> CoA. ATP + Dephospho-CoA <=> ADP + CoA (R00130, EC 2.7.1.24). Catalysed by dephospho-CoA kinase: coaE (JMUB5695_02677).

## Reaction sequence 29
(1) Pimeloyl-[acyl-carrier protein] <=> 8-Amino-7-oxononanoate. Pimeloyl-[acyl-carrier protein] + L-Alanine <=> 8-Amino-7-oxononanoate + Acyl-carrier protein + CO2 (R10124, EC 2.3.1.47). Catalysed by 8-amino-7-oxononanoate synthase: JMUB5695_02734.
(2) New starting compound: Pimeloyl-CoA <=> 8-Amino-7-oxononanoate. Pimeloyl-CoA + L-Alanine <=> 8-Amino-7-oxononanoate + CoA + CO2 (R03210, EC 2.3.1.47). Catalysed by 8-amino-7-oxononanoate synthase: JMUB5695_02734.
(3) 8-Amino-7-oxononanoate <=> 7,8-Diaminononanoate. S-Adenosyl-L-methionine + 8-Amino-7-oxononanoate <=> S-Adenosyl-4-methylthio-2-oxobutanoate + 7,8-Diaminononanoate (R03231, EC 2.6.1.62). Catalysed by adenosylmethionine---8-amino-7-oxononanoate aminotransferase: bioA (JMUB5695_02735).
(4) 7,8-Diaminononanoate <=> Dethiobiotin. ATP + 7,8-Diaminononanoate + CO2 <=> ADP + Orthophosphate + Dethiobiotin (R03182, EC 6.3.3.3). Catalysed by dethiobiotin synthetase: bioD (JMUB5695_02733).
(5) Dethiobiotin <=> Biotin. Dethiobiotin + Sulfur donor + 2 S-Adenosyl-L-methionine + 2 e- + 2 H+ <=> Biotin + 2 L-Methionine + 2 5'-Deoxyadenosine (R01078, EC 2.8.1.6). Catalysed by biotin synthase: bioB (JMUB5695_02727).

## Reaction sequence 30
(1) Sulfate <=> Adenylyl sulfate. ATP + Sulfate <=> Diphosphate + Adenylyl sulfate (R00529, EC 2.7.7.4). Catalysed by bifunctional enzyme CysN/CysC: cysN (JMUB5695_01658), JMUB5695_04303; sulfate adenylyltransferase subunit 2: JMUB5695_01657, JMUB5695_04304.
(2) Adenylyl sulfate <=> 3'-Phosphoadenylyl sulfate. ATP + Adenylyl sulfate <=> ADP + 3'-Phosphoadenylyl sulfate (R00509, EC 2.7.1.25). Catalysed by bifunctional enzyme CysN/CysC: cysN, JMUB5695_04303.
(3) 3'-Phosphoadenylyl sulfate <=> Sulfite. Thioredoxin + 3'-Phosphoadenylyl sulfate <=> Thioredoxin disulfide + Sulfite + Adenosine 3',5'-bisphosphate (R02021, EC 1.8.4.8). Catalysed by phosphoadenosine phosphosulfate reductase: cysH (JMUB5695_01970).
(4) Sulfite <=> Hydrogen sulfide. Hydrogen sulfide + 3 NADP+ + 3 H2O <=> Sulfite + 3 NADPH + 3 H+ (R00858, EC 1.8.1.2). Catalysed by sulfite reductase (NADPH) flavoprotein alpha-component: napA (JMUB5695_04431). Alternatively: Hydrogen sulfide + 6 Oxidized ferredoxin + 3 H2O <=> Sulfite + 6 Reduced ferredoxin + 6 H+ (R00859, EC 1.8.7.1). Catalysed by sulfite reductase (ferredoxin): sir (JMUB5695_01971).

## Reaction sequence 31
(1) Acetyl-CoA <=> Malonyl-CoA. ATP + Acetyl-CoA + HCO3- <=> ADP + Orthophosphate + Malonyl-CoA (R00742, EC 6.4.1.2). Catalysed by acetyl-CoA carboxylase biotin carboxyl carrier protein: JMUB5695_03603; acetyl-CoA/propionyl-CoA/long-chain acyl-CoA carboxylase, biotin carboxylase, biotin carboxyl carrier protein: accA3; acetyl-CoA/propionyl-CoA carboxylase carboxyl transferase subunit: accD6 (JMUB5695_02080).
(2) Malonyl-CoA <=> Malonyl-[acyl-carrier protein]. Malonyl-CoA + Acyl-carrier protein <=> CoA + Malonyl-[acyl-carrier protein] (R01626, EC 2.3.1.39, 2.3.1.-). Catalysed by [acyl-carrier-protein] S-malonyltransferase: fabD (JMUB5695_02084), fabD2 (JMUB5695_03936); fatty acid synthase, bacteria type: fas.
(3) From the substrate of step 1: Acetyl-CoA <=> Acetyl-[acyl-carrier protein]. Acetyl-CoA + Acyl-carrier protein <=> CoA + Acetyl-[acyl-carrier protein] (R01624, EC 2.3.1.-). Catalysed by fatty acid synthase, bacteria type: fas.
(4) Acetyl-[acyl-carrier protein] + Malonyl-[acyl-carrier protein] <=> Acetoacetyl-[acp]. Reaction R04355 (fas), as in step 1 of reaction sequence 1.
- Alternative to steps 3-4: Acetyl-CoA + Malonyl-[acyl-carrier protein] <=> Acetoacetyl-[acp]. Acetyl-CoA + Malonyl-[acyl-carrier protein] <=> Acetoacetyl-[acp] + CoA + CO2 (R10707, EC 2.3.1.180). Catalysed by 3-oxoacyl-[acyl-carrier-protein] synthase III: fabH_1 (JMUB5695_01488), fabH_2 (JMUB5695_01489), JMUB5695_03848.

## Reaction sequence 32
(1) Decaprenol phosphate + UDP-N-acetyl-D-glucosamine <=> GlcNAc-pyrophosphoryldecaprenol. UDP-N-acetyl-D-glucosamine + Decaprenol phosphate <=> UMP + GlcNAc-pyrophosphoryldecaprenol (R12075, EC 2.7.8.35). Catalysed by UDP-GlcNAc:undecaprenyl-phosphate/decaprenyl-phosphate GlcNAc-1-phosphate transferase: wecA (JMUB5695_01697).
(2) GlcNAc-pyrophosphoryldecaprenol + dTDP-L-rhamnose <=> Rhamnosyl-N-acetyl-glucosaminyl-decaprenyl diphosphate. dTDP-L-rhamnose + GlcNAc-pyrophosphoryldecaprenol <=> dTDP + Rhamnosyl-N-acetyl-glucosaminyl-decaprenyl diphosphate (R12077, EC 2.4.1.289). Catalysed by N-acetylglucosaminyl-diphospho-decaprenol L-rhamnosyltransferase: wbbL (JMUB5695_03658).
(3) Rhamnosyl-N-acetyl-glucosaminyl-decaprenyl diphosphate + UDP-alpha-D-galactofuranose <=> Glycolipid 3. UDP-alpha-D-galactofuranose + Rhamnosyl-N-acetyl-glucosaminyl-decaprenyl diphosphate <=> UDP + Glycolipid 3 (R12078, EC 2.4.1.287). Catalysed by rhamnopyranosyl-N-acetylglucosaminyl-diphospho-decaprenol beta-1,3/1,4-galactofuranosyltransferase: JMUB5695_00229.
(4) Glycolipid 3 <=> Glycolipid 4. UDP-alpha-D-galactofuranose + Glycolipid 3 <=> UDP + Glycolipid 4 (R12079, EC 2.4.1.287). Catalysed by rhamnopyranosyl-N-acetylglucosaminyl-diphospho-decaprenol beta-1,3/1,4-galactofuranosyltransferase: JMUB5695_00229.
(5) Glycolipid 4 <=> Glycolipid 5. UDP-alpha-D-galactofuranose + Glycolipid 4 <=> UDP + Glycolipid 5 (R12080, EC 2.4.1.288). Catalysed by galactofuranosylgalactofuranosylrhamnosyl-N-acetylglucosaminyl-diphospho-decaprenol beta-1,5/1,6-galactofuranosyltransferase: glfT2 (JMUB5695_00208).

## Reaction sequence 33
(1) L-Glutamate <=> 4-Aminobutanoate. L-Glutamate <=> 4-Aminobutanoate + CO2 (R00261, EC 4.1.1.15). Catalysed by glutamate decarboxylase: gadB.
(2) 4-Aminobutanoate <=> Succinate semialdehyde. 4-Aminobutanoate + 2-Oxoglutarate <=> Succinate semialdehyde + L-Glutamate (R01648, EC 2.6.1.19). Catalysed by 4-aminobutyrate aminotransferase / (S)-3-amino-2-methylpropionate transaminase / 5-aminovalerate transaminase: gabT (JMUB5695_02964).
(3) Succinate semialdehyde <=> Succinate. Succinate semialdehyde + NAD+ + H2O <=> Succinate + NADH + H+ (R00713, EC 1.2.1.16). Catalysed by succinate-semialdehyde dehydrogenase / glutarate-semialdehyde dehydrogenase: gabD1 (JMUB5695_04475). Alternatively: Succinate semialdehyde + NADP+ + H2O <=> Succinate + NADPH + H+ (R00714, EC 1.2.1.16, 1.2.1.79). Catalysed by succinate-semialdehyde dehydrogenase / glutarate-semialdehyde dehydrogenase: gabD1.

## Reaction sequence 34
(1) IMP <=> N6-(1,2-Dicarboxyethyl)-AMP. GTP + IMP + L-Aspartate <=> GDP + Orthophosphate + N6-(1,2-Dicarboxyethyl)-AMP (R01135, EC 6.3.4.4). Catalysed by adenylosuccinate synthase: purA (JMUB5695_04319).
(2) N6-(1,2-Dicarboxyethyl)-AMP <=> AMP. N6-(1,2-Dicarboxyethyl)-AMP <=> Fumarate + AMP (R01083, EC 4.3.2.2). Catalysed by adenylosuccinate lyase: purB.
(3) AMP <=> ADP. ATP + AMP <=> 2 ADP (R00127, EC 2.7.4.3). Catalysed by adenylate kinase: adk (JMUB5695_03856).
(4) ADP <=> ATP. ATP + NDP <=> ADP + Nucleoside triphosphate (R00331, EC 2.7.4.6). Catalysed by nucleoside-diphosphate kinase: ndk.

## Reaction sequence 35
(1) alpha-D-Glucose <=> alpha-D-Glucose 6-phosphate. Reaction R01786 (JMUB5695_03935), as in step 1 of reaction sequence 6. Alternatively: Reaction R02189 (ppgK), as in step 1 of reaction sequence 6.
(2) alpha-D-Glucose 6-phosphate <=> D-Glucose 1-phosphate. D-Glucose 1-phosphate <=> alpha-D-Glucose 6-phosphate (R00959, EC 5.4.2.2). Catalysed by phosphoglucomutase: pmmB_1 (JMUB5695_03456).
(3) D-Glucose 1-phosphate <=> UDP-glucose. UTP + D-Glucose 1-phosphate <=> Diphosphate + UDP-glucose (R00289, EC 2.7.7.9). Catalysed by UTP--glucose-1-phosphate uridylyltransferase: galU (JMUB5695_01210).

## Reaction sequence 36
(1) Glycine + Lipoylprotein <=> [Protein]-S8-aminomethyldihydrolipoyllysine + CO2 (R03425, EC 1.4.4.2). Catalysed by glycine cleavage system P protein (glycine dehydrogenase): gcvP (JMUB5695_02524).
(2) [Protein]-S8-aminomethyldihydrolipoyllysine + Tetrahydrofolate <=> Dihydrolipoylprotein + 5,10-Methylenetetrahydrofolate + Ammonia (R04125, EC 2.1.2.10). Catalysed by glycine cleavage system T protein (aminomethyltransferase): gcvT (JMUB5695_02144).
(3) Dihydrolipoylprotein <=> Lipoylprotein. Dihydrolipoylprotein + NAD+ <=> Lipoylprotein + NADH + H+ (R03815, EC 1.8.1.4). Catalysed by dihydrolipoyl dehydrogenase: lpdC (JMUB5695_04202).
(4) From the substrate of step 2: Glycine + Tetrahydrofolate <=> Ammonia + 5,10-Methylenetetrahydrofolate. Glycine + Tetrahydrofolate + NAD+ <=> 5,10-Methylenetetrahydrofolate + Ammonia + CO2 + NADH + H+ (R01221, EC 1.4.1.27). Catalysed by glycine cleavage system P protein (glycine dehydrogenase): gcvP; dihydrolipoyl dehydrogenase: lpdC; glycine cleavage system T protein (aminomethyltransferase): gcvT; glycine cleavage system H protein: gcvH (JMUB5695_02530).

## Reaction sequence 37
(1) D-Galactose <=> alpha-D-Galactose (R10619, EC 5.1.3.3). Catalysed by aldose 1-epimerase: JMUB5695_04339.
(2) alpha-D-Galactose <=> alpha-D-Galactose 1-phosphate. ATP + alpha-D-Galactose <=> ADP + alpha-D-Galactose 1-phosphate (R01092, EC 2.7.1.6). Catalysed by galactokinase: galK (JMUB5695_04070).
(3) alpha-D-Galactose 1-phosphate + UDP-glucose <=> UDP-alpha-D-galactose + D-Glucose 1-phosphate. UDP-glucose + alpha-D-Galactose 1-phosphate <=> D-Glucose 1-phosphate + UDP-alpha-D-galactose (R00955, EC 2.7.7.12). Catalysed by UDPglucose--hexose-1-phosphate uridylyltransferase: galT (JMUB5695_04071).
(4) UDP-alpha-D-galactose <=> UDP-glucose. UDP-glucose <=> UDP-alpha-D-galactose (R00291, EC 5.1.3.2). Catalysed by UDP-glucose 4-epimerase: galE1 (JMUB5695_00389), JMUB5695_03299, JMUB5695_04147.

## Reaction sequence 38
(1) 3-Methyl-2-oxobutanoic acid + Acetyl-CoA <=> alpha-Isopropylmalate. alpha-Isopropylmalate + CoA <=> Acetyl-CoA + 3-Methyl-2-oxobutanoic acid + H2O (R01213, EC 2.3.3.13). Catalysed by 2-isopropylmalate synthase: leuA_1 (JMUB5695_00307).
(2) alpha-Isopropylmalate => (2R,3S)-3-Isopropylmalate. alpha-Isopropylmalate <=> 2-Isopropylmaleate + H2O (R03968, EC 4.2.1.33). Catalysed by 3-isopropylmalate/(R)-2-methylmalate dehydratase large subunit: leuC (JMUB5695_03354); 3-isopropylmalate/(R)-2-methylmalate dehydratase small subunit: leuD (JMUB5695_03353). Then: (2R,3S)-3-Isopropylmalate <=> 2-Isopropylmaleate + H2O (R04001, EC 4.2.1.33). Catalysed by 3-isopropylmalate/(R)-2-methylmalate dehydratase large subunit: leuC; 3-isopropylmalate/(R)-2-methylmalate dehydratase small subunit: leuD.
(3) (2R,3S)-3-Isopropylmalate <=> 4-Methyl-2-oxopentanoate. (2R,3S)-3-Isopropylmalate + NAD+ <=> (2S)-2-Isopropyl-3-oxosuccinate + NADH + H+ (R04426, EC 1.1.1.85). Catalysed by 3-isopropylmalate dehydrogenase: leuB (JMUB5695_03364). Then: 4-Methyl-2-oxopentanoate + CO2 <=> (2S)-2-Isopropyl-3-oxosuccinate (R01652). Non-enzymatic.

## Reaction sequence 39
(1) D-Glucose 1-phosphate <=> dTDP-glucose. dTTP + D-Glucose 1-phosphate <=> Diphosphate + dTDP-glucose (R02328, EC 2.7.7.24). Catalysed by glucose-1-phosphate thymidylyltransferase: rmlA (JMUB5695_04367).
(2) dTDP-glucose <=> dTDP-4-oxo-6-deoxy-D-glucose. dTDP-glucose <=> dTDP-4-oxo-6-deoxy-D-glucose + H2O (R06513, EC 4.2.1.46). Catalysed by dTDP-glucose 4,6-dehydratase: rfbB (JMUB5695_02708), rmlB (JMUB5695_03831).
(3) dTDP-4-oxo-6-deoxy-D-glucose <=> dTDP-4-dehydro-beta-L-rhamnose (R06514, EC 5.1.3.13). Catalysed by dTDP-4-dehydrorhamnose 3,5-epimerase: rmlC (JMUB5695_03832).
(4) dTDP-4-dehydro-beta-L-rhamnose <=> dTDP-L-rhamnose. dTDP-L-rhamnose + NADP+ <=> dTDP-4-dehydro-beta-L-rhamnose + NADPH + H+ (R02777, EC 1.1.1.133). Catalysed by dTDP-4-dehydrorhamnose reductase: rmlD (JMUB5695_03659).

## Reaction sequence 40 (genes listed for only part of it)
(1) D-Glucose 1-phosphate <=> UDP-glucose. Reaction R00289 (galU), as in step 3 of reaction sequence 35.
(2) UDP-glucose <=> Amylose. UDP-glucose + Amylose <=> UDP + Amylose (R00292, EC 2.4.1.11). Catalysed by glycogen synthase: JMUB5695_03409.
(3) From the substrate of step 1: D-Glucose 1-phosphate <=> ADP-glucose. ATP + D-Glucose 1-phosphate <=> Diphosphate + ADP-glucose (R00948, EC 2.7.7.27). Catalysed by glucose-1-phosphate adenylyltransferase: glgC (JMUB5695_01591).
(4) ADP-glucose <=> Amylose. Reaction R02421. No gene is listed for this step.
(5) Amylose <=> Starch (R02110, EC 2.4.1.18). Catalysed by 1,4-alpha-glucan branching enzyme: glgB (JMUB5695_01720); 1,4-alpha-glucan branching enzyme: JMUB5695_03408.

## Reaction sequence 41
(1) Octanoyl-[acp] <=> [Lipoyl-carrier protein E2]-N6-octanoyl-L-lysine. Octanoyl-[acp] + Lipoyl-carrier protein E2 <=> [Lipoyl-carrier protein E2]-N6-octanoyl-L-lysine + Acyl-carrier protein (R12427, EC 2.3.1.181). Catalysed by lipoyl(octanoyl) transferase: lipB (JMUB5695_02132).
(2) [Lipoyl-carrier protein E2]-N6-octanoyl-L-lysine <=> Enzyme N6-(dihydrolipoyl)lysine. [Lipoyl-carrier protein E2]-N6-octanoyl-L-lysine + [Fe-S] cluster scaffold protein carrying a [4Fe-4S]2+ cluster + 2 S-Adenosyl-L-methionine + 2 Reduced [2Fe-2S] ferredoxin + 8 H+ <=> Enzyme N6-(dihydrolipoyl)lysine + [Fe-S] cluster scaffold protein + 2 Hydrogen sulfide + 4 Fe2+ + 2 L-Methionine + 2 5'-Deoxyadenosine + 2 Oxidized [2Fe-2S] ferredoxin (R12423, EC 2.8.1.8). Catalysed by lipoyl synthase: lipA (JMUB5695_02131).
(3) From the substrate of step 1: Octanoyl-[acp] <=> [Glycine cleavage system H]-N6-octanoyl-L-lysine. Octanoyl-[acp] + Glycine cleavage system H <=> [Glycine cleavage system H]-N6-octanoyl-L-lysine + Acyl-carrier protein (R12428, EC 2.3.1.181). Catalysed by lipoyl(octanoyl) transferase: lipB.
(4) [Glycine cleavage system H]-N6-octanoyl-L-lysine <=> Dihydrolipoylprotein. [Glycine cleavage system H]-N6-octanoyl-L-lysine + [Fe-S] cluster scaffold protein carrying a [4Fe-4S]2+ cluster + 2 S-Adenosyl-L-methionine + 2 Reduced [2Fe-2S] ferredoxin + 8 H+ <=> Dihydrolipoylprotein + [Fe-S] cluster scaffold protein + 2 Hydrogen sulfide + 4 Fe2+ + 2 L-Methionine + 2 5'-Deoxyadenosine + 2 Oxidized [2Fe-2S] ferredoxin (R12424, EC 2.8.1.8). Catalysed by lipoyl synthase: lipA.

## Reaction sequence 42
(1) 3-Phospho-D-glycerate <=> 3-Phosphonooxypyruvate. 3-Phospho-D-glycerate + NAD+ <=> 3-Phosphonooxypyruvate + NADH + H+ (R01513, EC 1.1.1.95). Catalysed by D-3-phosphoglycerate dehydrogenase / 2-oxoglutarate reductase: serA_1 (JMUB5695_02461), serA_2 (JMUB5695_03365), serA2 (JMUB5695_03861).
(2) 3-Phosphonooxypyruvate <=> O-Phospho-L-serine. O-Phospho-L-serine + 2-Oxoglutarate <=> 3-Phosphonooxypyruvate + L-Glutamate (R04173, EC 2.6.1.52). Catalysed by phosphoserine aminotransferase: serC (JMUB5695_01100).
(3) O-Phospho-L-serine <=> L-Serine. O-Phospho-L-serine + H2O <=> L-Serine + Orthophosphate (R00582, EC 3.1.3.3). Catalysed by phosphoserine phosphatase: serB (JMUB5695_03418).

## Reaction sequence 43
(1) Dimethylallyl diphosphate + Isopentenyl diphosphate <=> Geranyl diphosphate. Dimethylallyl diphosphate + Isopentenyl diphosphate <=> Diphosphate + Geranyl diphosphate (R01658, EC 2.5.1.1). Catalysed by geranylgeranyl diphosphate synthase, type I: JMUB5695_02185, JMUB5695_04211.
(2) Geranyl diphosphate + Isopentenyl diphosphate <=> trans,trans-Farnesyl diphosphate. Geranyl diphosphate + Isopentenyl diphosphate <=> Diphosphate + trans,trans-Farnesyl diphosphate (R02003, EC 2.5.1.10). Catalysed by geranylgeranyl diphosphate synthase, type I: JMUB5695_02185, JMUB5695_04211.
(3) trans,trans-Farnesyl diphosphate + Isopentenyl diphosphate <=> Geranylgeranyl diphosphate. trans,trans-Farnesyl diphosphate + Isopentenyl diphosphate <=> Diphosphate + Geranylgeranyl diphosphate (R02061, EC 2.5.1.29). Catalysed by geranylgeranyl diphosphate synthase, type I: JMUB5695_02185, JMUB5695_04211.

## Reaction sequence 44
(1) L-Glutamate <=> L-Glutamyl 5-phosphate. ATP + L-Glutamate <=> ADP + L-Glutamyl 5-phosphate (R00239, EC 2.7.2.11). Catalysed by glutamate 5-kinase: proB (JMUB5695_01927).
(2) L-Glutamyl 5-phosphate <=> L-Glutamate 5-semialdehyde. L-Glutamate 5-semialdehyde + Orthophosphate + NADP+ <=> L-Glutamyl 5-phosphate + NADPH + H+ (R03313, EC 1.2.1.41). Catalysed by glutamate-5-semialdehyde dehydrogenase: proA (JMUB5695_01935).
(3) L-Glutamate 5-semialdehyde <=> (S)-1-Pyrroline-5-carboxylate. L-Glutamate 5-semialdehyde <=> (S)-1-Pyrroline-5-carboxylate + H2O (R03314). Non-enzymatic.
(4) (S)-1-Pyrroline-5-carboxylate <=> L-Proline. L-Proline + NADP+ <=> (S)-1-Pyrroline-5-carboxylate + NADPH + H+ (R01251, EC 1.5.1.2). Catalysed by pyrroline-5-carboxylate reductase: proC (JMUB5695_04149).

## Reaction sequence 45
(1) Triacylglycerol <=> 1,2-Diacyl-sn-glycerol. Triacylglycerol + H2O <=> 1,2-Diacyl-sn-glycerol + Fatty acid (R02250, EC 3.1.1.3). Catalysed by triacylglycerol lipase: JMUB5695_02384, JMUB5695_02759.
(2) 1,2-Diacyl-sn-glycerol <=> 1-Acylglycerol. 1,2-Diacyl-sn-glycerol + H2O <=> 1-Acylglycerol + Fatty acid (R02687, EC 3.1.1.3). Catalysed by triacylglycerol lipase: JMUB5695_02384, JMUB5695_02759.
(3) 1-Acylglycerol <=> Glycerol. 1-Acylglycerol + H2O <=> Glycerol + Fatty acid (R01351, EC 3.1.1.23). Catalysed by acylglycerol lipase: JMUB5695_04544.

## Reaction sequence 46
(1) Propanoyl-CoA <=> (S)-Methylmalonyl-CoA. ATP + Propanoyl-CoA + HCO3- <=> ADP + Orthophosphate + (S)-Methylmalonyl-CoA (R01859, EC 6.4.1.3). Catalysed by acetyl-CoA/propionyl-CoA/long-chain acyl-CoA carboxylase, biotin carboxylase, biotin carboxyl carrier protein: accA3; acetyl-CoA/propionyl-CoA carboxylase carboxyl transferase subunit: accD6; propionyl-CoA/long-chain acyl-CoA carboxylase carboxyl transferase subunit: JMUB5695_03686; acyl-CoA carboxylase epsilon subunit: JMUB5695_03687.
(2) (S)-Methylmalonyl-CoA <=> (R)-Methylmalonyl-CoA. (R)-Methylmalonyl-CoA <=> (S)-Methylmalonyl-CoA (R02765, EC 5.1.99.1). Catalysed by methylmalonyl-CoA/ethylmalonyl-CoA epimerase: mce (JMUB5695_01717).
(3) (R)-Methylmalonyl-CoA <=> Succinyl-CoA (R00833, EC 5.4.99.2). Catalysed by methylmalonyl-CoA mutase: mutB (JMUB5695_02770), mutA (JMUB5695_02771); methylmalonyl-CoA mutase, N-terminal domain: JMUB5695_00935; methylmalonyl-CoA mutase, C-terminal domain: JMUB5695_00936.

## Reaction sequence 47
(1) Nitrate <=> Nitrite. Nitrite + Acceptor + H2O <=> Nitrate + Reduced acceptor (R00798, EC 1.7.99.-). Catalysed by nitrate reductase / nitrite oxidoreductase, alpha subunit: narG_1 (JMUB5695_01411), narG_2 (JMUB5695_03476); nitrate reductase / nitrite oxidoreductase, beta subunit: narH (JMUB5695_01412), JMUB5695_03477; nitrate reductase gamma subunit: narI (JMUB5695_01414), JMUB5695_03479. Alternatively: Nitrate + Hydroquinone <=> Nitrite + Quinone + H2O (R09497, EC 1.7.5.1). Catalysed by nitrate reductase / nitrite oxidoreductase, alpha subunit: narG_1, narG_2; nitrate reductase / nitrite oxidoreductase, beta subunit: narH, JMUB5695_03477; nitrate reductase gamma subunit: narI, JMUB5695_03479.
(2) Nitrite <=> Ammonia. Ammonia + 3 NAD+ + 2 H2O <=> Nitrite + 3 NADH + 3 H+ (R00787, EC 1.7.1.15). Catalysed by nitrite reductase (NADH) large subunit: nasD_2 (JMUB5695_04456); nitrite reductase (NADH) small subunit: nirD (JMUB5695_04455).

Name of this pathway: Metabolic pathways - Mycobacterium heckeshornense
KEGG pathway mhek01100
